SRR9220547.asm1 (Gibbons-Lab/2021_microbiome_course_data): Membrane Lipid Metabolism
Organism: an organism or community that the file does not name
14 reactions and 11 genes.
The model file names no subsystems; reactions are grouped by the subsystem or pathway that their identifiers have in BiGG, VMH, KEGG or MetaCyc, so a group may be only a fragment of its pathway.

- 3-Oxooctadecanoyl-CoA + Coenzyme A ⇌ Acetyl-CoA + Palmitoyl-CoA (n-C16:0CoA) in the cytosol. Acetyl-CoA acyltransferase (hexadecanoyl-CoA), (r), encoded by k141_309_120.
- 2 Acetyl-CoA ⇌ Acetoacetyl-CoA + Coenzyme A in the cytosol. Acetyl-CoA C-acetyltransferase (EC 2.3.1.9), encoded by k141_309_120.
- Acetyl-CoA + Butanoyl-CoA ⇌ 3-Oxohexanoyl-CoA + Coenzyme A in the cytosol. Acetyl-CoA C-acyltransferase (butanoyl-CoA) (r) (EC 2.3.1.16, 2.3.1.9), encoded by k141_309_120.
- Acetyl-CoA + Hexanoyl-CoA (n-C6:0CoA) ⇌ 3-Oxooctanoyl-CoA + Coenzyme A in the cytosol. Acetyl-CoA C-acyltransferase (hexanoyl-CoA) (r) (EC 2.3.1.9), encoded by k141_309_120.
- Acetyl-CoA + Octanoyl-CoA (n-C8:0CoA) ⇌ 3-Oxodecanoyl-CoA + Coenzyme A in the cytosol. Acetyl-CoA C-acyltransferase (octanoyl-CoA) (r) (EC 2.3.1.16, 2.3.1.9), encoded by k141_309_120.
- Acetyl-CoA + Decanoyl-CoA (n-C10:0CoA) ⇌ 3-Oxododecanoyl-CoA + Coenzyme A in the cytosol. Acetyl-CoA C-acyltransferase (decanoyl-CoA) (r) (EC 2.3.1.9), encoded by k141_309_120.
- Acetyl-CoA + Dodecanoyl-CoA (n-C12:0CoA) ⇌ 3-Oxotetradecanoyl-CoA + Coenzyme A in the cytosol. Acetyl-CoA C-acyltransferase (dodecanoyl-CoA) (r) (EC 2.3.1.16, 2.3.1.9), encoded by k141_309_120.
- Acetyl-CoA + Tetradecanoyl-CoA (n-C14:0CoA) ⇌ 3-Oxohexadecanoyl-CoA + Coenzyme A in the cytosol. Acetyl-CoA C-acyltransferase (tetradecanoyl-CoA) (r) (EC 2.3.1.155, 2.3.1.16, 2.3.1.9), encoded by k141_309_120.
- Acetyl-CoA + ATP + Bicarbonate → ADP + H+ + Malonyl CoA + Phosphate in the cytosol. Acetyl-CoA carboxylase (EC 6.4.1.2), encoded by k141_1426_22 or k141_268_34 or k141_739_39 or (k141_268_34 and k141_739_37) or (k141_268_34 and k141_739_38) or (k141_268_34 and k141_739_39) or (k141_268_34 and k141_739_41) or (k141_739_37 and k141_739_39) or (k141_739_38 and k141_739_39) or (k141_739_39 and k141_739_41) or (k141_739_37 and k141_739_38 and k141_739_39 and k141_739_41) or (k141_1426_22 and k141_739_37 and k141_739_38 and k141_739_39 and k141_739_41).
- Acyl carrier protein + Malonyl CoA ⇌ Coenzyme A + Malonyl-[acyl-carrier protein] in the cytosol. Malonyl-CoA-ACP transacylase (EC 2.3.1.-, 2.3.1.0, 2.3.1.39, 2.3.1.85, 2.3.1.86), encoded by k141_309_130 or k141_739_44 or k141_763_34 or (k141_1552_41 and k141_739_44) or (k141_1552_41 and k141_763_34).
- Acetyl-CoA + Propanoyl-CoA ⇌ 3-Ocopentanoyl-CoA + Coenzyme A in the cytosol. Acetyl-CoA C-acyltransferase (3-oxovaleryl-CoA), encoded by k141_309_120.
- 3-Ocopentanoyl-CoA + H+ + Nicotinamide adenine dinucleotide - reduced ⇌ 3-Hydroxypentoyl-CoA + Nicotinamide adenine dinucleotide in the cytosol. 3-hydroxyacyl-CoA dehydrogenase (3-hydroxyacyl-CoA dehydrogenase (3-oxovaleryl-CoA)), no gene assigned.
- Flavin adenine dinucleotide oxidized + Octanoyl-CoA (n-C8:0CoA) ⇌ Flavin adenine dinucleotide reduced + Trans-Oct-2-enoyl-CoA in the cytosol. Acyl-CoA dehydrogenase (octanoyl-CoA) (EC 1.3.3.6, 1.3.8.7, 1.3.8.8, 1.3.99.-, 1.3.99.3), no gene assigned.
- Tetradecenoyl-CoA (n-C14:1CoA) ⇌ Trans-Tetradec-2-enoyl-CoA in the cytosol. 3-cis-2-trans-enoyl-CoA isomerase (EC 5.3.3.8), no gene assigned.

Genes: k141_309_120, k141_1426_22, k141_268_34, k141_739_39, k141_739_37, k141_739_38, k141_739_41, k141_309_130, k141_739_44, k141_763_34, k141_1552_41